One subsystem of AGORA2 Myroides odoratimimus CCUG 3837, a genome-scale metabolic model of Myroides odoratimimus CCUG 3837, version 2.01: 11 reactions and 10 genes.
Reactions are grouped by the subsystem they have in other AGORA2 strains.

1. Deoxyribokinase, EC 2.7.1.15
   ATP + 2-deoxy-D-ribose => 2-deoxy-D-ribose 5-phosphate(2-) + ADP + proton  (cytoplasm)
   Genes: HMPREF9711_RS14535

2. 2-Deoxy-D-ribose-5-phosphate acetaldehyde-lyase, EC 4.1.2.4
   2-deoxy-D-ribose 5-phosphate(2-) <=> Acetaldehyde + Glyceraldehyde 3-phosphate  (cytoplasm)
   Genes: HMPREF9711_RS11085

3. Transaldolase, EC 2.2.1.2
   Glyceraldehyde 3-phosphate + Sedoheptulose 7-phosphate <=> D-Erythrose 4-phosphate + D-Fructose 6-phosphate  (cytoplasm)
   Genes: HMPREF9711_RS02570

4. Sedoheptulose 1,7-bisphosphate D-glyceraldehyde-3-phosphate-lyase, EC 4.1.2.13
   Sedoheptulose 1,7-bisphosphate <=> Dihydroxyacetone phosphate + D-Erythrose 4-phosphate  (cytoplasm)
   Genes: HMPREF9711_RS11530

5. Transketolase, EC 2.2.1.1
   D-Erythrose 4-phosphate + D-xylulose 5-phosphate(2-) <=> D-Fructose 6-phosphate + Glyceraldehyde 3-phosphate  (cytoplasm)
   Genes: HMPREF9711_RS07790 or HMPREF9711_RS07795

6. Transketolase, EC 2.2.1.1
   alpha-D-Ribose 5-phosphate + D-xylulose 5-phosphate(2-) <=> Glyceraldehyde 3-phosphate + Sedoheptulose 7-phosphate  (cytoplasm)
   Genes: HMPREF9711_RS07790 or HMPREF9711_RS07795

7. ATPSedoheptulose 7-phosphate 1-phosphotransferase, EC 2.7.1.11
   ATP + Sedoheptulose 7-phosphate => ADP + proton + Sedoheptulose 1,7-bisphosphate  (cytoplasm)
   Genes: HMPREF9711_RS01055

8. Ribokinase, EC 2.7.1.15
   ATP + D-ribose => ADP + proton + alpha-D-Ribose 5-phosphate  (cytoplasm)
   Genes: HMPREF9711_RS14535

9. Phosphoribosylpyrophosphate Synthetase, EC 2.7.6.1
   ATP + alpha-D-Ribose 5-phosphate <=> AMP + proton + 5-Phospho-alpha-D-ribose 1-diphosphate  (cytoplasm)
   Genes: HMPREF9711_RS14340

10. Ribose-5-Phosphate Isomerase, EC 5.3.1.6
   alpha-D-Ribose 5-phosphate <=> D-ribulose 5-phosphate(2-)  (cytoplasm)
   Genes: HMPREF9711_RS08285

11. Ribulose 5-Phosphate 3-Epimerase, EC 5.1.3.1
   D-ribulose 5-phosphate(2-) <=> D-xylulose 5-phosphate(2-)  (cytoplasm)
   Genes: HMPREF9711_RS15935

Subsystem: Pentose phosphate pathway